Methionine and cysteine metabolism in Helicobacter pylori Hp H 36
Subsystem of AGORA2 Helicobacter pylori Hp H 36, a genome-scale metabolic model of Helicobacter pylori Hp H 36, version 2.01. It holds 13 reactions and 12 genes.
Reactions are grouped by the subsystem they have in other AGORA2 strains.

1. 3-Mercaptopyruvate Sulfurtransferase (MCPST), EC 2.8.1.2
   hydrogen cyanide + 3-mercaptopyruvate => H+ + Pyruvate + thiocyanate  (cytoplasm)
   Genes: WP_001155652.1 or WP_000376785.1 or AYS58_RS00190
   KEGG R03106; MetaNetX MNXR101422

2. L-methionine-S-oxide reductase, reversible (METSOXR1r), EC 1.8.4.13, 1.8.4.14
   L-Methionine Sulfoxide + Reduced thioredoxin <=> H2O + L-methionine + Oxidized thioredoxin  (cytoplasm)
   Genes: AYS58_RS01690
   MetaNetX MNXR83306

3. Methionine Adenosyltransferase (METAT), EC 2.5.1.6
   ATP + H2O + L-methionine => S-Adenosyl-L-methionine + phosphate + Diphosphate  (cytoplasm)
   Genes: AYS58_RS01540
   Rhea 21083; KEGG R00177; MetaNetX MNXR101407

4. S-adenosyl-L-methionine:S-adenosyl-L-methionine 3-amino-3-carboxypropyltransferase (AMTH3A3CPT)
   3 S-Adenosyl-L-methionine <=> 3 5-Methylthioadenosine + 4 H+ + Nicotianamine  (cytoplasm)
   Genes: WP_000604229.1

5. cysteine synthase (Thiosulfate) (CYSS3r), EC 2.5.1.47
   O-Acetyl-L-serine + Reduced thioredoxin + thiosulfate(2-) <=> Acetate + L-cysteine + H+ + Sulfite + Oxidized thioredoxin  (cytoplasm)
   Genes: WP_000604229.1
   MetaNetX MNXR82091

6. Cysteine Desulfhydrase (CYSDS), EC 4.4.1.1
   L-cysteine + H2O => Hydrogen sulfide + Ammonium + Pyruvate  (cytoplasm)
   Genes: AYS58_RS01115 or WP_000551105.1
   MetaNetX MNXR82085

7. cysteine synthase (CYSS), EC 2.5.1.47
   O-Acetyl-L-serine + Hydrogen sulfide => Acetate + L-cysteine + H+  (cytoplasm)
   Genes: 992044.3.239_8.peg
   MetaNetX MNXR30965

8. 3-Mercaptopyruvate:Cyanide Sulfurtransferase (HMR_6515), EC 2.8.1.2
   3-mercaptopyruvate + Sulfite => Pyruvate + thiosulfate(2-)  (cytoplasm)
   Genes: WP_001155652.1 or WP_000376785.1 or AYS58_RS00190
   Rhea 21743; KEGG R03105

9. S-ribosylhomocysteine cleavage enzyme (RHCCE), EC 4.4.1.21
   S-Ribosyl-L-homocysteine => 4,5-dihydroxy-2,3-pentanedione + L-homocysteine  (cytoplasm)
   Genes: AYS58_RS01110
   MetaNetX MNXR4623

10. Cystathionine Beta-Synthase (CYSTS), EC 4.2.1.22
   L-homocysteine + L-serine => L-cystathionine + H2O  (cytoplasm)
   Genes: 992044.3.239_8.peg
   Rhea 10115; KEGG R01290; MetaNetX MNXR97019

11. Cystathionine G-Lyase (CYSTGL), EC 4.4.1.1
   L-cystathionine + H2O => 2-Oxobutanoate + L-cysteine + Ammonium  (cytoplasm)
   Genes: AYS58_RS01115
   Rhea 14008; KEGG R01001; MetaNetX MNXR97012

12. Serine acetyltransferase (EC 2.3.1.30) (SERATi)
   Acetyl-CoA + L-serine => O-Acetyl-L-serine + CoA  (cytoplasm)
   Genes: 992044.3.1365_1.peg
   MetaNetX MNXR4808

13. L-Serine Ammonia-Lyase Ec:4.3.1.17 (r0060)
   L-serine => Ammonium + Pyruvate  (cytoplasm)
   Genes: AYS58_RS01230 and AYS58_RS01230
   MetaNetX MNXR84190

Genes: WP_000604229.1, AYS58_RS01115, WP_000551105.1, 992044.3.239_8.peg, WP_001155652.1, WP_000376785.1, AYS58_RS00190, AYS58_RS01540, AYS58_RS01690, AYS58_RS01110, 992044.3.1365_1.peg, AYS58_RS01230